Cardiolipin Biosynthesis CL(18:2(9Z,12Z)/20:5(5Z,8Z,11Z,14Z,17Z)/20:3(11Z,14Z,17Z)/18:2(9Z,12Z)) (SMP0218416)

Organism: Homo sapiens
Category: Metabolite Pathway / Metabolic

Description:
Cardiolipin (CL) is an important component of the inner mitochondrial membrane where it constitutes about 20% of the total lipid composition. It is essential for the optimal function of numerous enzymes that are involved in mitochondrial energy metabolism (Wikipedia). Cardiolipin biosynthesis occurs mainly in the mitochondria, but there also exists an alternative synthesis route for CDP-diacylglycerol that takes place in the endoplasmic reticulum. This second route may supplement this pathway. All membrane-localized enzymes are coloured dark green in the image. First, dihydroxyacetone phosphate (or glycerone phosphate) from glycolysis is used by the cytosolic enzyme glycerol-3-phosphate dehydrogenase [NAD(+)] to synthesize sn-glycerol 3-phosphate. Second, the mitochondrial outer membrane enzyme glycerol-3-phosphate acyltransferase esterifies an acyl-group to the sn-1 position of sn-glycerol 3-phosphate to form 1-acyl-sn-glycerol 3-phosphate (lysophosphatidic acid or LPA). Third, the enzyme 1-acyl-sn-glycerol-3-phosphate acyltransferase converts LPA into phosphatidic acid (PA or 1,2-diacyl-sn-glycerol 3-phosphate) by esterifying an acyl-group to the sn-2 position of the glycerol backbone. PA is then transferred to the inner mitochondrial membrane to continue cardiolipin synthesis. Fourth, magnesium-dependent phosphatidate cytidylyltransferase catalyzes the conversion of PA into CDP-diacylglycerol. Fifth, CDP-diacylglycerol--glycerol-3-phosphate 3-phosphatidyltransferase synthesizes phosphatidylglycerophosphate (PGP). Sixth, phosphatidylglycerophosphatase and protein-tyrosine phosphatase dephosphorylates PGP to form phosphatidylglycerol (PG). Last, cardiolipin synthase catalyzes the synthesis of cardiolipin by transferring a phosphatidyl group from a second CDP-diacylglycerol to PG. It requires a divalent metal cation cofactor.

References:
PMID 16678169, PMID 21173190, PMID 22409430, PMID 18238778, PMID 16460752, PMID 24549054, PMID 7772607, PMID 14702039, PMID 17974005